m_model (jdtibochab/coralme-models): Nucleotide Salvage Pathway
Organism: an organism or community that the file does not name
57 reactions and 33 genes.

- Adenosine + H2O + H+ => Inosine + Ammonium in the cytosol. Adenosine deaminase (EC 3.5.4.4), encoded by CLJU_c28280.
- Inosine + Phosphate <=> Hypoxanthine + alpha-D-Ribose 1-phosphate in the cytosol. purine-nucleoside phosphorylase (Inosine) (EC 2.4.2.1, 2.4.2.15), encoded by CLJU_c20750.
- H2O + Hypoxanthine + NAD+ => H+ + NADH + Xanthine in the cytosol. hypoxanthine dehydrogenase (EC 1.17.1.4), encoded by (CLJU_c23590 and CLJU_c23600 and CLJU_c23610) or (CLJU_c23890 and CLJU_c23900 and CLJU_c23910) or (CLJU_c29920 and CLJU_c29930 and CLJU_c29940).
- Phosphate + Xanthosine <=> alpha-D-Ribose 1-phosphate + Xanthine in the cytosol. purine-nucleoside phosphorylase (Xanthosine) (EC 2.4.2.-, 2.4.2.1), encoded by CLJU_c20750.
- Adenosine + Phosphate <=> Adenine + alpha-D-Ribose 1-phosphate in the cytosol. purine-nucleoside phosphorylase (Adenosine) (EC 2.4.2.1), encoded by CLJU_c20750.
- Adenine + H2O + H+ => Hypoxanthine + Ammonium in the cytosol. adenine deaminase (EC 3.5.4.2), encoded by CLJU_c23940 or CLJU_c26120 or CLJU_c29900.
- Hypoxanthine + 5-Phospho-alpha-D-ribose 1-diphosphate => IMP + Diphosphate in the cytosol. hypoxanthine phosphoribosyltransferase (Hypoxanthine) (EC 2.4.2.8), encoded by CLJU_c33920 or CLJU_c41540.
- Deoxyinosine + Phosphate <=> 2-Deoxy-D-ribose 1-phosphate + Hypoxanthine in the cytosol. purine-nucleoside phosphorylase (Deoxyinosine) (EC 2.4.2.1, 2.4.2.4), encoded by CLJU_c20750.
- Deoxyuridine + Phosphate <=> 2-Deoxy-D-ribose 1-phosphate + Uracil in the cytosol. deoxyuridine phosphorylase (EC 2.4.2.1, 2.4.2.2, 2.4.2.3), encoded by CLJU_c20750.
- Deoxyadenosine + Phosphate <=> 2-Deoxy-D-ribose 1-phosphate + Adenine in the cytosol. purine-nucleoside phosphorylase (Deoxyadenosine) (EC 2.4.2.1), encoded by CLJU_c20750.
- Deoxyguanosine + Phosphate <=> 2-Deoxy-D-ribose 1-phosphate + Guanine in the cytosol. purine-nucleoside phosphorylase (Deoxyguanosine) (EC 2.4.2.1, 2.4.2.4), encoded by CLJU_c20750.
- Guanine + H2O + H+ => Ammonium + Xanthine in the cytosol. guanine deaminase (EC 3.5.4.3), encoded by CLJU_c23960.
- H2O + NAD+ + Xanthine => H+ + NADH + Urate in the cytosol. xanthine dehydrogenase (EC 1.17.1.4), encoded by (CLJU_c23590 and CLJU_c23600 and CLJU_c23610) or (CLJU_c23890 and CLJU_c23900 and CLJU_c23910) or (CLJU_c29920 and CLJU_c29930 and CLJU_c29940).
- 5-Phospho-alpha-D-ribose 1-diphosphate + Xanthine => Diphosphate + Xanthosine 5'-phosphate in the cytosol. xanthine phosphoribosyltransferase (EC 2.4.2.22, 2.4.2.8), encoded by CLJU_c15120.
- Guanine + 5-Phospho-alpha-D-ribose 1-diphosphate => GMP + Diphosphate in the cytosol. guanine phosphoribosyltransferase (EC 2.4.2.22, 2.4.2.7, 2.4.2.8), encoded by CLJU_c41540 or CLJU_c33920.
- ATP + GMP <=> ADP + GDP in the cytosol. guanylate kinase (GMP:ATP) (EC 2.7.4.8), encoded by CLJU_c12520.
- Guanosine + Phosphate <=> Guanine + alpha-D-Ribose 1-phosphate in the cytosol. purine-nucleoside phosphorylase (Guanosine) (EC 2.4.2.1, 2.4.2.15), encoded by CLJU_c20750.
- Adenine + 5-Phospho-alpha-D-ribose 1-diphosphate => AMP + Diphosphate in the cytosol. adenine phosphoribosyltransferase (EC 2.4.2.7, 2.4.2.8), encoded by CLJU_c33720.
- 5-Phospho-alpha-D-ribose 1-diphosphate + Uracil => Diphosphate + UMP in the cytosol. uracil phosphoribosyltransferase (EC 2.4.2.9), encoded by CLJU_c02320 or CLJU_c10740.
- ATP + UMP <=> ADP + UDP in the cytosol. UMP kinase (EC 2.7.4.14, 2.7.4.22, 2.7.4.4), encoded by CLJU_c13040.
- AMP + ATP <=> 2 ADP in the cytosol. adenylate kinase (EC 2.7.4.3), encoded by CLJU_c40830.
- ADPribose + H2O => AMP + 2 H+ + alpha-D-Ribose 5-phosphate in the cytosol. ADPribose diphosphatase (EC 3.6.1.13), encoded by CLJU_c11240.
- Cytosine + H2O + H+ => Ammonium + Uracil in the cytosol. Cytosine deaminase (EC 3.5.4.1), encoded by CLJU_c19230.
- Cytidine + H2O + H+ => Ammonium + Uridine in the cytosol. cytidine deaminase (EC 3.5.4.5), encoded by CLJU_c18120.
- GTP + Uridine => GDP + H+ + UMP in the cytosol. uridine kinase (GTP:Uridine) (EC 2.7.1.48), encoded by CLJU_c02840.
- Cytidine + GTP => CMP + GDP + H+ in the cytosol. cytidine kinase (GTP) (EC 2.7.1.213, 2.7.1.48), encoded by CLJU_c02840.
- ATP + CMP <=> ADP + CDP in the cytosol. cytidylate kinase (CMP) (EC 2.7.4.14, 2.7.4.25), encoded by CLJU_c21330.
- ATP + CDP <=> ADP + CTP in the cytosol. nucleoside-diphosphate kinase (ATP:CDP) (EC 2.7.4.6), no gene assigned.
- CTP + H2O => CMP + H+ + Diphosphate in the cytosol. Nucleoside triphosphate pyrophosphorylase (ctp) (EC 3.6.1.65, 3.6.1.8, 3.6.1.9), encoded by CLJU_c41680.
- CDP + Reduced thioredoxin => dCDP + H2O + Oxidized thioredoxin in the cytosol. ribonucleoside-diphosphate reductase (CDP) (EC 1.17.4.1), encoded by CLJU_c06840.
- ATP + dCMP <=> ADP + dCDP in the cytosol. cytidylate kinase (dCMP) (EC 2.7.4.13, 2.7.4.14, 2.7.4.25), encoded by CLJU_c21330.
- ATP + dCDP <=> ADP + dCTP in the cytosol. nucleoside-diphosphate kinase (ATP:dCDP) (EC 2.7.4.6), no gene assigned.
- dCTP + H2O => dCMP + H+ + Diphosphate in the cytosol. Nucleoside triphosphate pyrophosphorylase (dctp) (EC 3.6.1.12, 3.6.1.65, 3.6.1.9), encoded by CLJU_c41680.
- Deoxyadenosine + H2O + H+ => Deoxyinosine + Ammonium in the cytosol. Deoxyadenosine deaminase (EC 3.5.4.4), encoded by CLJU_c28280.
- Deoxycytidine + H2O + H+ => Deoxyuridine + Ammonium in the cytosol. deoxycytidine deaminase (EC 3.5.4.5), encoded by CLJU_c18120.
- ATP + GDP <=> ADP + GTP in the cytosol. nucleoside-diphosphate kinase (ATP:GDP) (EC 2.7.4.6), no gene assigned.
- ATP + UDP <=> ADP + UTP in the cytosol. nucleoside-diphosphate kinase (ATP:UDP) (EC 2.7.4.6), no gene assigned.
- H2O + UTP => H+ + Diphosphate + UMP in the cytosol. Nucleoside triphosphate pyrophosphorylase (utp) (EC 3.6.1.8, 3.6.1.9), encoded by CLJU_c41680.
- dITP + H2O => dIMP + H+ + Diphosphate in the cytosol. Nucleoside triphosphate pyrophosphorylase (ditp) (EC 3.6.1.-, 3.6.1.66), encoded by CLJU_c41680.
- GTP + H2O => GMP + H+ + Diphosphate in the cytosol. Nucleoside triphosphate pyrophosphorylase (gtp) (EC 3.6.1.-, 3.6.1.8, 3.6.1.9), encoded by CLJU_c41680.
- ATP + H2O => AMP + H+ + Diphosphate in the cytosol. Nucleoside triphosphate pyrophosphorylase (atp) (EC 3.6.1.8, 3.6.1.9), encoded by CLJU_c41680.
- H2O + ITP => H+ + IMP + Diphosphate in the cytosol. Nucleoside triphosphate pyrophosphorylase (itp) (EC 3.6.1.-, 3.6.1.8, 3.6.1.9), encoded by CLJU_c41680.
- ADP + Reduced thioredoxin => dADP + H2O + Oxidized thioredoxin in the cytosol. ribonucleoside-diphosphate reductase (ADP) (EC 1.17.4.1), encoded by CLJU_c06840.
- ATP + dAMP <=> ADP + dADP in the cytosol. deoxyadenylate kinase (EC 2.7.4.11, 2.7.4.13, 2.7.4.3), encoded by CLJU_c40830.
- ATP + dADP <=> ADP + dATP in the cytosol. nucleoside-diphosphate kinase (ATP:dADP) (EC 2.7.4.6), no gene assigned.
- dATP + H2O => dAMP + H+ + Diphosphate in the cytosol. Nucleoside triphosphate pyrophosphorylase (datp) (EC 3.6.1.19, 3.6.1.9), encoded by CLJU_c41680.
- GDP + Reduced thioredoxin => dGDP + H2O + Oxidized thioredoxin in the cytosol. ribonucleoside-diphosphate reductase (GDP) (EC 1.17.4.1), encoded by CLJU_c06840.
- ATP + dGMP <=> ADP + dGDP in the cytosol. deoxyguanylate kinase (dGMP:ATP) (EC 2.7.4.12, 2.7.4.13, 2.7.4.8), encoded by CLJU_c12520.
- ATP + dGDP <=> ADP + dGTP in the cytosol. nucleoside-diphosphate kinase (ATP:dGDP) (EC 2.7.4.6), no gene assigned.
- dGTP + H2O => dGMP + H+ + Diphosphate in the cytosol. Nucleoside triphosphate pyrophosphorylase (dgtp) (EC 3.6.1.-, 3.6.1.19, 3.6.1.9), encoded by CLJU_c41680.
- Reduced thioredoxin + UDP => dUDP + H2O + Oxidized thioredoxin in the cytosol. ribonucleoside-diphosphate reductase (UDP) (EC 1.17.4.1), encoded by CLJU_c06840.
- ATP + dUDP <=> ADP + dUTP in the cytosol. nucleoside-diphosphate kinase (ATP:dUDP) (EC 2.7.4.6), no gene assigned.
- dUTP + H2O => dUMP + H+ + Diphosphate in the cytosol. dUTP diphosphatase (EC 3.6.1.-, 3.6.1.23, 3.6.1.9), encoded by CLJU_c10140.
- dUMP + 5,10-Methylenetetrahydrofolate => 7,8-Dihydrofolate + dTMP in the cytosol. thymidylate synthase (EC 2.1.1.45), no gene assigned.
- ATP + dTMP <=> ADP + dTDP in the cytosol. dTMP kinase (EC 2.7.4.12, 2.7.4.13, 2.7.4.9), encoded by CLJU_c01390.
- ATP + dTDP <=> ADP + dTTP in the cytosol. nucleoside-diphosphate kinase (ATP:dTDP) (EC 2.7.4.6), no gene assigned.
- dTTP + H2O => dTMP + H+ + Diphosphate in the cytosol. Nucleoside triphosphate pyrophosphorylase (dttp) (EC 3.6.1.19, 3.6.1.9), encoded by CLJU_c41680.

Genes: CLJU_c28280, CLJU_c23940, CLJU_c26120, CLJU_c29900, CLJU_c40830, CLJU_c11240, CLJU_c33720, CLJU_c19230, CLJU_c18120, CLJU_c02840, CLJU_c21330, CLJU_c12520, CLJU_c01390, CLJU_c20750, CLJU_c10140, CLJU_c23960, CLJU_c41540, CLJU_c33920, CLJU_c23590, CLJU_c23600, CLJU_c23610, CLJU_c23890, CLJU_c23900, CLJU_c23910, CLJU_c29920, CLJU_c29930, CLJU_c29940, CLJU_c41680, CLJU_c06840, CLJU_c13040, CLJU_c02320, CLJU_c10740, CLJU_c15120